Pentose phosphate pathway in Escherichia coli 8 0416
Subsystem of AGORA2 Escherichia coli 8 0416, a genome-scale metabolic model of Escherichia coli 8 0416, version 2.01. It holds 27 reactions and 37 genes.

reaction | equation | compartment | EC | gene rule | PMID
5DGLCNR: 5-dehydro-D-gluconate reductase | 5-Dehydro-D-gluconate + H+ + NADPH <-> D-gluconate + NADP+ | cytosol | 1.1.1.69 | - | -
GNK: gluconokinase | ATP + D-gluconate -> 6-Phospho-D-gluconate + ADP + H+ | cytosol | 2.7.1.12 | (BF06_RS06740 or WP_000108330.1) or (WP_000108330.1 or BF06_RS06740) | -
EDD: 6-phosphogluconate dehydratase | 6-Phospho-D-gluconate -> 2-Dehydro-3-deoxy-D-gluconate 6-phosphate + H2O | cytosol | 4.2.1.12 | 1005463.3.2280_2.peg | -
EDA: 2-dehydro-3-deoxy-phosphogluconate aldolase | 2-Dehydro-3-deoxy-D-gluconate 6-phosphate -> Glyceraldehyde 3-phosphate + Pyruvate | cytosol | 4.1.2.14 | - | -
DRPAr: 2-Deoxy-D-ribose-5-phosphate acetaldehyde-lyase | 2-deoxy-D-ribose 5-phosphate(2-) <-> Acetaldehyde + Glyceraldehyde 3-phosphate | cytosol | 4.1.2.4 | BF06_RS01705 | -
TALA: Transaldolase | Glyceraldehyde 3-phosphate + Sedoheptulose 7-phosphate <-> D-Erythrose 4-phosphate + D-Fructose 6-phosphate | cytosol | 2.2.1.2 | 1005463.3.3161_41.peg or 1005463.3.5208_41.peg | -
FBA3: Sedoheptulose 1,7-bisphosphate D-glyceraldehyde-3-phosphate-lyase | Sedoheptulose 1,7-bisphosphate <-> Dihydroxyacetone phosphate + D-Erythrose 4-phosphate | cytosol | 4.1.2.13 | (BF06_RS08705 or BF06_RS30220) or BF06_RS13565 or WP_000440775.1 | -
TKT2: Transketolase | D-Erythrose 4-phosphate + D-xylulose 5-phosphate(2-) <-> D-Fructose 6-phosphate + Glyceraldehyde 3-phosphate | cytosol | 2.2.1.1 | 1005463.3.3162_42.peg or 1005463.3.3670_42.peg | -
TDPGAT: D-xylulose-5-phosphate:thiamin diphosphate glycolaldehydetransferase | H+ + Thiamine diphosphate + D-xylulose 5-phosphate(2-) <-> alpha,beta-Dihydroxyethyl-ThDP + Glyceraldehyde 3-phosphate | cytosol | - | WP_000006821.1 | -
TKT1: Transketolase | alpha-D-Ribose 5-phosphate + D-xylulose 5-phosphate(2-) <-> Glyceraldehyde 3-phosphate + Sedoheptulose 7-phosphate | cytosol | 2.2.1.1 | 1005463.3.3162_42.peg or 1005463.3.3670_42.peg | -
PFK_3: ATPSedoheptulose 7-phosphate 1-phosphotransferase | ATP + Sedoheptulose 7-phosphate -> ADP + H+ + Sedoheptulose 1,7-bisphosphate | cytosol | 2.7.1.11 | BF06_RS03965 | -
GND: Phosphogluconate Dehydrogenase | 6-Phospho-D-gluconate + NADP+ -> CO2 + NADPH + D-ribulose 5-phosphate(2-) | cytosol | 1.1.1.351, 1.1.1.44 | 1005463.3.2503_18.peg | -
RPE: Ribulose 5-Phosphate 3-Epimerase | D-ribulose 5-phosphate(2-) <-> D-xylulose 5-phosphate(2-) | cytosol | 5.1.3.1 | WP_000816280.1 or BF06_RS07030 | -
RPI: Ribose-5-Phosphate Isomerase | alpha-D-Ribose 5-phosphate <-> D-ribulose 5-phosphate(2-) | cytosol | 5.3.1.6 | - | -
DRBK: Deoxyribokinase | ATP + 2-deoxy-D-ribose -> 2-deoxy-D-ribose 5-phosphate(2-) + ADP + H+ | cytosol | 2.7.1.15 | BF06_RS04835 or WP_000621641.1 or WP_001300603.1 | -
r0570: 2-Deoxy-D-Ribose 1-Phosphate 1, 5-Phosphomutase Ec:5.4.2.7 | 2-Deoxy-D-ribose 1-phosphate <-> 2-deoxy-D-ribose 5-phosphate(2-) | cytosol | 5.4.2.7 | (WP_000090610.1 or WP_000816471.1 or BF06_RS01695) or BF06_RS02720 | -
G6PDH2: glucose 6-phosphate dehydrogenase | D-Glucose 6-phosphate + NADP+ -> 6-phospho-D-glucono-1,5-lactone + H+ + NADPH | cytosol | - | WP_000301737.1 or BF06_RS14920 | -
PGL: 6-Phosphogluconolactonase | 6-phospho-D-glucono-1,5-lactone + H2O -> 6-Phospho-D-gluconate + H+ | cytosol | 3.1.1.31 | 1005463.3.816_32.peg | -
GLCDepp: Glucose dehydrogenase (ubiquinone-8 as acceptor), periplasmatic | D-glucose [periplasm] + H2O [periplasm] + Ubiquinone-8 [cytosol] -> D-gluconate [periplasm] + H+ [periplasm] + Ubiquinol-8 [cytosol] | several | - | - | -
HMR_9800: ATP:Sedoheptulose 1-Phosphotransferase | Sedoheptulose + ATP <-> Sedoheptulose 1-phosphate + ADP + H+ | cytosol | 2.7.1.3 | BF06_RS00675 | -
IDOND: L-idonate 5-dehydrogenase | 5-Dehydro-D-gluconate + H+ + NADH <-> L-Idonate + NAD+ | cytosol | 1.1.1.264 | - | -
PPM: Phosphopentomutase | alpha-D-Ribose 1-phosphate <-> alpha-D-Ribose 5-phosphate | cytosol | 5.4.2.-, 5.4.2.2, 5.4.2.7 | (WP_000090610.1 or WP_000816471.1 or BF06_RS01695) or (BF06_RS17600 or WP_000775783.1) or BF06_RS02720 | -
PRPPS: Phosphoribosylpyrophosphate Synthetase | ATP + alpha-D-Ribose 5-phosphate <-> AMP + H+ + 5-Phospho-alpha-D-ribose 1-diphosphate | cytosol | 2.7.6.1 | BF06_RS18530 or WP_001298109.1 | -
RBK: Ribokinase | ATP + D-ribose -> ADP + H+ + alpha-D-Ribose 5-phosphate | cytosol | 2.7.1.15 | WP_001300603.1 or WP_000621641.1 or BF06_RS04835 | -
RBK_D: D-Ribulokinase | ATP + D-ribulose -> ADP + H+ + D-ribulose 5-phosphate(2-) | cytosol | 2.7.1.47 | (WP_000951872.1 or BF06_RS24920) or (WP_001195634.1 or BF06_RS13530) | -
RBK_L1: L-ribulokinase (L-ribulose) | ATP + L-Ribulose -> ADP + H+ + L-Ribulose 5-phosphate | cytosol | 2.7.1.16 | BF06_RS24920 or WP_000951872.1 | -
XYLK: Xylulokinase | ATP + D-xylulose -> ADP + H+ + D-xylulose 5-phosphate(2-) | cytosol | 2.7.1.17 | BF06_RS05935 | -